Nitrogen metabolism in Roseburia intestinalis
Subsystem of Roseburia intestinalis L1-82 (cgj-tang/MAMBO_MCMC_run), a genome-scale metabolic model of Roseburia intestinalis. It holds 3 reactions and 1 gene.
The model file names no subsystems; reactions are grouped by the subsystem or pathway that their identifiers have in BiGG, VMH, KEGG or MetaCyc, so a group may be only a fragment of its pathway.

1. allophanate hydrolase, EC 3.5.1.54
   Allophanate + H2O + 3 H+ → 2 CO2 + 2 Ammonium  (cytosol)
   Genes: 0000000.0.peg.1211 [g85]

2. carbamate hydro-lyase, EC 4.2.1.104
   Carbamate + 2 H+ ⇌ CO2 + Ammonium  (cytosol)

3. carboxylic acid dissociation, EC 4.2.1.1
   CO2 + H2O ⇌ H+ + Bicarbonate  (cytosol)